Fatty acid elongation in Neisseria meningitidis
Subsystem of 487.3172 (emmamglass/ProbioticsAndWomensHealth), a genome-scale metabolic model of Neisseria meningitidis. It holds 7 reactions and 1 gene.
The model file names no subsystems; reactions are grouped by the subsystem or pathway that their identifiers have in BiGG, VMH, KEGG or MetaCyc, so a group may be only a fragment of its pathway.
The model names genes by KEGG entries, such as dex:HWD60_13890. These are probably homologs, not this organism's own genes.

reaction | equation | compartment | EC | gene rule | PMID
Enoyl-Coa Hydratase (C8:0) | (S)-Hydroxyoctanoyl-CoA ⇌ H2O + (2E)-Octenoyl-CoA | cytosol | 4.2.1.17, 4.2.1.74 | dex:HWD60_13890 | -
Enoyl-Coa Hydratase (C6:0) | (S)-Hydroxyhexanoyl-CoA ⇌ H2O + (2E)-Hexenoyl-CoA | cytosol | 4.2.1.-, 4.2.1.17, 4.2.1.74 | dex:HWD60_13890 | -
Enoyl-Coa Hydratase (C14:0) | (S)-3-Hydroxytetradecanoyl-CoA ⇌ H2O + (2E)-Tetradecenoyl-CoA | cytosol | 4.2.1.17, 4.2.1.74 | dex:HWD60_13890 | -
Enoyl-Coa Hydratase (C12:0) | (S)-3-Hydroxydodecanoyl-CoA ⇌ H2O + (2E)-Dodecenoyl-CoA | cytosol | 4.2.1.17, 4.2.1.74 | dex:HWD60_13890 | -
Enoyl-Coa Hydratase (C10:0) | (S)-Hydroxydecanoyl-CoA ⇌ H2O + (2E)-Decenoyl-CoA | cytosol | 4.2.1.17, 4.2.1.74 | dex:HWD60_13890 | -
(3S)-3-Hydroxyacyl-CoA hydro-lyase | (S)-3-Hydroxyacyl-CoA ⇌ trans-2-Enoyl-CoA + H2O | cytosol | 4.2.1.-, 4.2.1.134, 4.2.1.17 | dex:HWD60_13890 | -
Enoyl-Coa Hydratase (C16:0) | (S)-3-Hydroxyhexadecanoyl-CoA ⇌ H2O + (2E)-Hexadecenoyl-CoA | cytosol | 4.2.1.17, 4.2.1.74 | dex:HWD60_13890 | -